One subsystem of Corynebacterium glutamicum ATCC 13032 SEED model (ModelSEED/ProjectNotebooks), a genome-scale metabolic model of Corynebacterium glutamicum ATCC 13032: 8 reactions and 8 genes.

1. Thiamin hydrolase, EC 3.5.99.2
   H2O + Thiamin ⇌ H+ + Toxopyrimidine + 4-Methyl-5--2-hydroxyethyl-thiazole  (cytosol)
   Genes: peg.1651

2. 4-amino-5-hydroxymethyl-2-methylpyrimidine synthetase
   H2O + AIR ⇌ 0.5 O2 + Phosphate + 2 H+ + Glycolaldehyde + Toxopyrimidine  (cytosol)
   Genes: peg.1251

3. ATP:4-amino-5-hydroxymethyl-2-methylpyrimidine 5-phosphotransferase, EC 2.7.1.49
   ATP + Toxopyrimidine ⇌ ADP + 4-Amino-5-phosphomethyl-2-methylpyrimidine  (cytosol)
   Genes: (peg.1651) or (peg.2966) or (peg.2973)

4. ATP:4-amino-2-methyl-5-phosphomethylpyrimidine phosphotransferase, EC 2.7.4.7
   ATP + 4-Amino-5-phosphomethyl-2-methylpyrimidine ⇌ ADP + 4-Amino-2-methyl-5-diphosphomethylpyrimidine  (cytosol)
   Genes: (peg.1651) or (peg.2966) or (peg.2973)

5. 2-Methyl-4-amino-5-hydroxymethylpyrimidine-diphosphate:4-methyl-5-, EC 2.5.1.3
   H+ + 4-Methyl-5--2-phosphoethyl-thiazole + 4-Amino-2-methyl-5-diphosphomethylpyrimidine ⇌ PPi + Thiamine phosphate  (cytosol)
   Genes: peg.1699

6. ATP:thiamin-phosphate phosphotransferase, EC 2.7.4.16
   ATP + Thiamine phosphate ⇌ ADP + TPP  (cytosol)
   Genes: peg.1269

7. ATP:4-methyl-5-(2-hydroxyethyl)-thiazole 2-phosphotransferase, EC 2.7.1.50
   ATP + 4-Methyl-5--2-hydroxyethyl-thiazole ⇌ ADP + 4-Methyl-5--2-phosphoethyl-thiazole  (cytosol)
   Genes: peg.1652

8. glycine oxidase, EC 1.4.3.19
   Glycine → 3 H+ + Iminoglycine  (cytosol)
   Genes: peg.1700

Subsystem: Thiamin biosynthesis